Glycerophospholipid metabolism in Streptococcus pneumoniae GA11304
Subsystem of AGORA2 Streptococcus pneumoniae GA11304, a genome-scale metabolic model of Streptococcus pneumoniae GA11304, version 2.01. It holds 123 reactions and 15 genes.

- 14-methyl-hexa-decanoyl-ACP + CoA <-> acyl carrier protein + fa12coa,Anteiso-C17:0 CoA Anteisoheptadecanoyl-CoA in the cytosol. 14-methyl-hexa-decanoyl-ACP[acyl-carrier-protein] transferase (EC 2.3.1.180), encoded by SPAR22_RS05700.
- 2-methylbutanoyl-CoA(4-) + acyl carrier protein <-> 2-methylbutanoyl-ACP,2-methylbutyryl-ACP + CoA in the cytosol. 2-methylbutanoyl-CoA[acyl-carrier-protein] transferase (EC 2.3.1.180), encoded by SPAR22_RS05700.
- 12-methyl-tetra-decanoyl-ACP + CoA <-> acyl carrier protein + fa4coa,Anteiso-C15:0 CoA Anteisopentadecanoyl-CoA in the cytosol. 12-methyl-tetra-decanoyl-ACP[acyl-carrier-protein] transferase (EC 2.3.1.180), encoded by SPAR22_RS05700.
- acyl carrier protein + isobutyryl-CoA(4-) <-> 2-methylpropionyl-ACP,isobutyryl-ACP + CoA in the cytosol. 2-methylpropionyl-CoA[acyl-carrier-protein] transferase (EC 2.3.1.180), encoded by SPAR22_RS05700.
- 14-methyl-pentadecanoyl-ACP + CoA <-> acyl carrier protein + fa6coa,Iso-C16:0 CoA Isohexadecanoyl-CoA in the cytosol. 14-methyl-pentadecanoyl-ACP[acyl-carrier-protein] transferase (EC 2.3.1.180), encoded by SPAR22_RS05700.
- 15-methyl-hexa-decanoyl-ACP + CoA <-> acyl carrier protein + fa11coa, Iso-C17:0 CoA Isoheptadecanoyl-CoA in the cytosol. 15-methyl-hexa-decanoyl-ACP[acyl-carrier-protein] transferase (EC 2.3.1.180), encoded by SPAR22_RS05700.
- 13-methyl-tetra-decanoyl-ACP + CoA <-> acyl carrier protein + fa3coa,Iso-C15:0 CoA Isopentadecanoyl-CoA in the cytosol. 13-methyl-tetra-decanoyl-ACP[acyl-carrier-protein] transferase (EC 2.3.1.180), encoded by SPAR22_RS05700.
- 12-methyl-tridecanoyl-ACP + CoA <-> acyl carrier protein + fa1coa,Iso-C14:0 CoA Isotetradecanoyl-CoA in the cytosol. 12-methyl-tridecanoyl-ACP[acyl-carrier-protein] transferase (EC 2.3.1.180), encoded by SPAR22_RS05700.
- acyl carrier protein + Isovaleryl-CoA <-> 3-methylbutanoyl-ACP,isovaleryl-ACP + CoA in the cytosol. 3-methylbutanoyl-CoA[acyl-carrier-protein] transferase (EC 2.3.1.180), encoded by SPAR22_RS05700.
- CoA + Palmitoyl-ACP (n-C16:0ACP) <-> acyl carrier protein + Palmitoyl-CoA (n-C16:0CoA) in the cytosol. hexadecanoyl-ACP[acyl-carrier-protein] transferase (EC 2.3.1.180), encoded by SPAR22_RS05700.
- CoA + Octadecanoyl-ACP (n-C18:0ACP) <-> acyl carrier protein + Stearoyl-CoA (n-C18:0CoA) in the cytosol. stearyl-ACP[acyl-carrier-protein] transferase (EC 2.3.1.180), encoded by SPAR22_RS05700.
- CoA + Myristoyl-ACP (n-C14:0ACP) <-> acyl carrier protein + Tetradecanoyl-CoA (n-C14:0CoA) in the cytosol. tetradecanoyl-ACP[acyl-carrier-protein] transferase (EC 2.3.1.180), encoded by SPAR22_RS05700.
- 1-tetradecanoyl-sn-glycerol 3-phosphate + Tetradecanoyl-CoA (n-C14:0CoA) -> CoA + 1,2-ditetradecanoyl-sn-glycerol 3-phosphate in the cytosol. myristoyl-1-acylglycerol-3-phosphate O-acyltransferase (EC 2.3.1.51), encoded by SPAR22_RS11380.
- CTP + H+ + 1,2-ditetradecanoyl-sn-glycerol 3-phosphate -> CDP-1,2-ditetradecanoylglycerol + Diphosphate in the cytosol. CDP-diacylglycerol synthetase (n-C14:0) (EC 2.7.7.41), encoded by SPAR22_RS04955.
- CDP-1,2-ditetradecanoylglycerol + Glycerol 3-phosphate -> CMP + H+ + Phosphatidylglycerophosphate (ditetradecanoyl, n-C14:0) in the cytosol. Phosphatidylglycerol synthase (n-C14:0) (EC 2.7.8.5), encoded by SPAR22_RS14465.
- H2O + Phosphatidylglycerophosphate (ditetradecanoyl, n-C14:0) -> Phosphatidylglycerol (ditetradecanoyl, n-C14:0) + phosphate in the cytosol. phosphatidylglycerol phosphate phosphatase (n-C14:0) (EC 3.1.3.27), encoded by SPAR22_RS12865.
- 2 Phosphatidylglycerol (ditetradecanoyl, n-C14:0) <-> cardiolipin (tetratetradecanoyl, n-C14:0) + Glycerol in the cytosol. myristoyl-cardiolipin synthase (EC 2.7.8.-), encoded by SPAR22_RS04645.
- 2 Phosphatidylglycerol (dihexadecanoyl, n-C16:0) <-> cardiolipin (tetrahexadecanoyl, n-C16:0) + Glycerol in the cytosol. palmitoyl-cardiolipin synthase (EC 2.7.8.-), encoded by SPAR22_RS04645.
- 2 Phosphatidylglycerol (dioctadecanoyl, n-C18:0) <-> cardiolipin (tetraoctadecanoyl, n-C18:0) + Glycerol in the cytosol. stearoyl-cardiolipin synthase (EC 2.7.8.-), encoded by SPAR22_RS04645.
- 2 Phosphatidylglycerol (12-methyl-tetradecanoyl, anteiso-C15) <-> cardiolipin (12-methyl-tetradecanoyl, anteiso-C15) + Glycerol in the cytosol. anteisopentadecanoyl-cardiolipin synthase (EC 2.7.8.-), encoded by SPAR22_RS04645.
- 2 Phosphatidylglycerol (14-methyl-hexadecanoyl, anteiso-C17) <-> cardiolipin (14-methyl-hexadecanoyl, anteiso-C17) + Glycerol in the cytosol. anteisoheptadecanoyl-cardiolipin synthase (EC 2.7.8.-), encoded by SPAR22_RS04645.
- 2 Phosphatidylglycerol (12-methyltridecanoyl, iso-C14) <-> cardiolipin (12-methyl-tridecanoyl, iso-C14) + Glycerol in the cytosol. isotetradecanoyl-cardiolipin synthase (EC 2.7.8.-), encoded by SPAR22_RS04645.
- 2 Phosphatidylglycerol (13-methyltetradecanoyl, iso-C15) <-> cardiolipin (13-methyl-tetradecanoyl, iso-C15) + Glycerol in the cytosol. isopentadecanoyl-cardiolipin synthase (EC 2.7.8.-), encoded by SPAR22_RS04645.
- 2 Phosphatidylglycerol (14-methylpentadecanoyl, iso-C16) <-> cardiolipin (14-methyl-pentadecanoyl, iso-C16) + Glycerol in the cytosol. isohexadecanoyl-cardiolipin synthase (EC 2.7.8.-), encoded by SPAR22_RS04645.
- 2 Phosphatidylglycerol (15-methyl-hexadecanoyl, iso-C17) <-> cardiolipin (15-methyl-hexadecanoyl, iso-C17) + Glycerol in the cytosol. isoheptadecanoyl-cardiolipin synthase (EC 2.7.8.-), encoded by SPAR22_RS04645.
- Glycerol + NAD+ -> glycerone + H+ + NADH in the cytosol. Glycerol dehydrogenase (EC 1.1.1.6), encoded by SPAR22_RS04915.
- ATP + Glycerol -> ADP + Glycerol 3-phosphate + H+ in the cytosol. Glycerol Kinase (EC 2.7.1.30), no gene assigned.
- Dodecanoyl-ACP (n-C12:0ACP) + Glycerol 3-phosphate -> 1-acyl-sn-glycerol 3-phosphate(2-) + acyl carrier protein in the cytosol. glycerol-3-phosphate acyltransferase (C12:0) (EC 2.3.1.15), encoded by SPAR22_RS09600 and SPAR22_RS03930.
- 1-acyl-sn-glycerol 3-phosphate(2-) + Dodecanoyl-ACP (n-C12:0ACP) -> acyl carrier protein + 1,2-didodecanoyl-sn-glycerol 3-phosphate in the cytosol. 1-tetradecanoyl-sn-glycerol 3-phosphate O-acyltransferase (n-C12:0) (EC 2.3.1.51), encoded by SPAR22_RS11380.
- CTP + H+ + 1,2-didodecanoyl-sn-glycerol 3-phosphate -> CDP-1,2-didodecanoylglycerol + Diphosphate in the cytosol. CDP-diacylglycerol synthetase (n-C12:0) (EC 2.7.7.41), encoded by SPAR22_RS04955.
- CDP-1,2-didodecanoylglycerol + Glycerol 3-phosphate -> CMP + H+ + Phosphatidylglycerophosphate (didodecanoyl, n-C12:0) in the cytosol. Phosphatidylglycerol synthase (n-C12:0) (EC 2.7.8.5), encoded by SPAR22_RS14465.
- H2O + Phosphatidylglycerophosphate (didodecanoyl, n-C12:0) -> Phosphatidylglycerol (didodecanoyl, n-C12:0) + phosphate in the cytosol. phosphatidylglycerol phosphate phosphatase (n-C14:0) (EC 3.1.3.27), encoded by SPAR22_RS12865.
- Glycerol 3-phosphate + Myristoyl-ACP (n-C14:0ACP) -> 1-tetradecanoyl-sn-glycerol 3-phosphate + acyl carrier protein in the cytosol. glycerol-3-phosphate acyltransferase (C14:0) (EC 2.3.1.15), encoded by SPAR22_RS09600 and SPAR22_RS03930.
- 1-tetradecanoyl-sn-glycerol 3-phosphate + Myristoyl-ACP (n-C14:0ACP) -> acyl carrier protein + 1,2-ditetradecanoyl-sn-glycerol 3-phosphate in the cytosol. 1-tetradecanoyl-sn-glycerol 3-phosphate O-acyltransferase (n-C14:0) (EC 2.3.1.51), encoded by SPAR22_RS11380.
- Glycerol 3-phosphate + cis-tetradec-7-enoyl-[acyl-carrier protein] (n-C14:1) -> 1-tetradec-7-enoyl-sn-glycerol 3-phosphate + acyl carrier protein in the cytosol. glycerol-3-phosphate acyltransferase (C14:1) (EC 2.3.1.15), encoded by SPAR22_RS03930 and SPAR22_RS09600.
- 1-tetradec-7-enoyl-sn-glycerol 3-phosphate + cis-tetradec-7-enoyl-[acyl-carrier protein] (n-C14:1) -> acyl carrier protein + 1,2-ditetradec-7-enoyl-sn-glycerol 3-phosphate in the cytosol. 1-tetradec-7-enoyl-sn-glycerol 3-phosphate O-acyltransferase (n-C14:1) (EC 2.3.1.51), encoded by SPAR22_RS11380.
- CTP + H+ + 1,2-ditetradec-7-enoyl-sn-glycerol 3-phosphate -> CDP-1,2-ditetradec-7-enoylglycerol + Diphosphate in the cytosol. CDP-diacylglycerol synthetase (n-C14:1) (EC 2.7.7.41), encoded by SPAR22_RS04955.
- CDP-1,2-ditetradec-7-enoylglycerol + Glycerol 3-phosphate -> CMP + H+ + Phosphatidylglycerophosphate (ditetradec-7-enoyl, n-C14:1) in the cytosol. Phosphatidylglycerol synthase (n-C14:1) (EC 2.7.8.5), encoded by SPAR22_RS14465.
- H2O + Phosphatidylglycerophosphate (ditetradec-7-enoyl, n-C14:1) -> Phosphatidylglycerol (ditetradec-7-enoyl, n-C14:1) + phosphate in the cytosol. phosphatidylglycerol phosphate phosphatase (n-C14:1) (EC 3.1.3.27), encoded by SPAR22_RS12865.
- Glycerol 3-phosphate + Palmitoyl-ACP (n-C16:0ACP) -> 1-hexadecanoyl-sn-glycerol 3-phosphate + acyl carrier protein in the cytosol. glycerol-3-phosphate acyltransferase (C16:0) (EC 2.3.1.15), encoded by SPAR22_RS03930 and SPAR22_RS09600.
- 1-hexadecanoyl-sn-glycerol 3-phosphate + Palmitoyl-CoA (n-C16:0CoA) -> CoA + 1,2-dihexadecanoyl-sn-glycerol 3-phosphate in the cytosol. palmitoyl-1-acylglycerol-3-phosphate O-acyltransferase (EC 2.3.1.51), encoded by SPAR22_RS11380.
- CTP + H+ + 1,2-dihexadecanoyl-sn-glycerol 3-phosphate -> CDP-1,2-dihexadecanoylglycerol + Diphosphate in the cytosol. CDP-diacylglycerol synthetase (n-C16:0) (EC 2.7.7.41), encoded by SPAR22_RS04955.
- CDP-1,2-dihexadecanoylglycerol + Glycerol 3-phosphate -> CMP + H+ + Phosphatidylglycerophosphate (dihexadecanoyl, n-C16:0) in the cytosol. Phosphatidylglycerol synthase (n-C16:0) (EC 2.7.8.5), encoded by SPAR22_RS14465.
- H2O + Phosphatidylglycerophosphate (dihexadecanoyl, n-C16:0) -> Phosphatidylglycerol (dihexadecanoyl, n-C16:0) + phosphate in the cytosol. phosphatidylglycerol phosphate phosphatase (n-C16:0) (EC 3.1.3.27), encoded by SPAR22_RS12865.
- 1-hexadecanoyl-sn-glycerol 3-phosphate + Palmitoyl-ACP (n-C16:0ACP) -> acyl carrier protein + 1,2-dihexadecanoyl-sn-glycerol 3-phosphate in the cytosol. 1-hexadecanoyl-sn-glycerol 3-phosphate O-acyltransferase (n-C16:0) (EC 2.3.1.51), encoded by SPAR22_RS11380.
- Glycerol 3-phosphate + cis-hexadec-9-enoyl-[acyl-carrier protein] (n-C16:1) -> 1-hexadec-9-enoyl-sn-glycerol 3-phosphate + acyl carrier protein in the cytosol. glycerol-3-phosphate acyltransferase (C16:1) (EC 2.3.1.15), encoded by SPAR22_RS03930 and SPAR22_RS09600.
- 1-hexadec-9-enoyl-sn-glycerol 3-phosphate + cis-hexadec-9-enoyl-[acyl-carrier protein] (n-C16:1) -> acyl carrier protein + 1,2-dihexadec-9-enoyl-sn-glycerol 3-phosphate in the cytosol. 1-hexadec-7-enoyl-sn-glycerol 3-phosphate O-acyltransferase (n-C16:1) (EC 2.3.1.51), encoded by SPAR22_RS11380.
- CTP + H+ + 1,2-dihexadec-9-enoyl-sn-glycerol 3-phosphate -> CDP-1,2-dihexadec-9-enoylglycerol + Diphosphate in the cytosol. CDP-diacylglycerol synthetase (n-C16:1) (EC 2.7.7.41), encoded by SPAR22_RS04955.
- CDP-1,2-dihexadec-9-enoylglycerol + Glycerol 3-phosphate -> CMP + H+ + Phosphatidylglycerophosphate (dihexadec-9-enoyl, n-C16:1) in the cytosol. Phosphatidylglycerol synthase (n-C16:1) (EC 2.7.8.5), encoded by SPAR22_RS14465.
- H2O + Phosphatidylglycerophosphate (dihexadec-9-enoyl, n-C16:1) -> Phosphatidylglycerol (dihexadec-9-enoyl, n-C16:1) + phosphate in the cytosol. phosphatidylglycerol phosphate phosphatase (n-C16:1) (EC 3.1.3.27), encoded by SPAR22_RS12865.
- Glycerol 3-phosphate + Octadecanoyl-ACP (n-C18:0ACP) -> 1-octadecanoyl-sn-glycerol 3-phosphate + acyl carrier protein in the cytosol. glycerol-3-phosphate acyltransferase (C18:0) (EC 2.3.1.15), encoded by SPAR22_RS03930 and SPAR22_RS09600.
- 1-octadecanoyl-sn-glycerol 3-phosphate + Stearoyl-CoA (n-C18:0CoA) -> CoA + 1,2-dioctadecanoyl-sn-glycerol 3-phosphate in the cytosol. stearoyl-1-acylglycerol-3-phosphate O-acyltransferase (EC 2.3.1.51), encoded by SPAR22_RS11380.
- CTP + H+ + 1,2-dioctadecanoyl-sn-glycerol 3-phosphate -> CDP-1,2-dioctadecanoylglycerol + Diphosphate in the cytosol. CDP-diacylglycerol synthetase (n-C18:0) (EC 2.7.7.41), encoded by SPAR22_RS04955.
- CDP-1,2-dioctadecanoylglycerol + Glycerol 3-phosphate -> CMP + H+ + Phosphatidylglycerophosphate (dioctadecanoyl, n-C18:0) in the cytosol. Phosphatidylglycerol synthase (n-C18:0) (EC 2.7.8.5), encoded by SPAR22_RS14465.
- H2O + Phosphatidylglycerophosphate (dioctadecanoyl, n-C18:0) -> Phosphatidylglycerol (dioctadecanoyl, n-C18:0) + phosphate in the cytosol. phosphatidylglycerol phosphate phosphatase (n-C18:0) (EC 3.1.3.27), encoded by SPAR22_RS12865.
- CDP-1,2-dioctadecanoylglycerol + L-serine -> CMP + H+ + phosphatidylserine (dioctadecanoyl, n-C18:0) in the cytosol. Phosphatidylserine syntase (n-C18:0) (EC 2.7.8.8), no gene assigned.
- H+ + phosphatidylserine (dioctadecanoyl, n-C18:0) -> CO2 + phosphatidylethanolamine (dioctadecanoyl, n-C18:0) in the cytosol. Phosphatidylserine decarboxylase (n-C18:0) (EC 4.1.1.65), no gene assigned.
- H2O + 1,2-dioctadecanoyl-sn-glycerol 3-phosphate -> 1,2-Diacyl-sn-glycerol (dioctadecanoyl, n-C18:0) + phosphate in the cytosol. Phosphatidate phosphatase (n-C18:0) (EC 3.1.3.4), no gene assigned.
- 1,2-Diacyl-sn-glycerol (dioctadecanoyl, n-C18:0) + ATP -> ADP + H+ + 1,2-dioctadecanoyl-sn-glycerol 3-phosphate in the cytosol. diacylglycerol kinase (n-C18:0) (EC 2.7.1.107), encoded by SPAR22_RS10185.
- 1-octadecanoyl-sn-glycerol 3-phosphate + Octadecanoyl-ACP (n-C18:0ACP) -> acyl carrier protein + 1,2-dioctadecanoyl-sn-glycerol 3-phosphate in the cytosol. 1-octadecanoyl-sn-glycerol 3-phosphate O-acyltransferase (n-C18:0) (EC 2.3.1.51), encoded by SPAR22_RS11380.
- Glycerol 3-phosphate + cis-octadec-11-enoyl-[acyl-carrier protein] (n-C18:1) -> 1-octadec-11-enoyl-sn-glycerol 3-phosphate + acyl carrier protein in the cytosol. glycerol-3-phosphate acyltransferase (C18:1) (EC 2.3.1.15), encoded by SPAR22_RS09600 and SPAR22_RS03930.
- 1-octadec-11-enoyl-sn-glycerol 3-phosphate + cis-octadec-11-enoyl-[acyl-carrier protein] (n-C18:1) -> acyl carrier protein + 1,2-dioctadec-11-enoyl-sn-glycerol 3-phosphate in the cytosol. 1-octadec-7-enoyl-sn-glycerol 3-phosphate O-acyltransferase (n-C18:1) (EC 2.3.1.51), encoded by SPAR22_RS11380.
- CTP + H+ + 1,2-dioctadec-11-enoyl-sn-glycerol 3-phosphate -> CDP-1,2-dioctadec-11-enoylglycerol + Diphosphate in the cytosol. CDP-diacylglycerol synthetase (n-C18:1) (EC 2.7.7.41), encoded by SPAR22_RS04955.
- CDP-1,2-dioctadec-11-enoylglycerol + Glycerol 3-phosphate -> CMP + H+ + Phosphatidylglycerophosphate (dioctadec-11-enoyl, n-C18:1) in the cytosol. Phosphatidylglycerol synthase (n-C18:1) (EC 2.7.8.5), encoded by SPAR22_RS14465.
- H2O + Phosphatidylglycerophosphate (dioctadec-11-enoyl, n-C18:1) -> Phosphatidylglycerol (dioctadec-11-enoyl, n-C18:1) + phosphate in the cytosol. phosphatidylglycerol phosphate phosphatase (n-C18:1) (EC 3.1.3.27), encoded by SPAR22_RS12865.
- fa4coa,Anteiso-C15:0 CoA Anteisopentadecanoyl-CoA + Glycerol 3-phosphate + H+ -> 1-anteisopentadecanoyl-sn-glycerol 3-phosphate (12-methyl-tetradecanoyl, anteiso-C15) + CoA in the cytosol. anteisopentadecanoyl-glycerol-3-phosphate O-acyltransferase (EC 2.3.1.15), encoded by SPAR22_RS03930 and SPAR22_RS09600.
- 1-anteisopentadecanoyl-sn-glycerol 3-phosphate (12-methyl-tetradecanoyl, anteiso-C15) + fa4coa,Anteiso-C15:0 CoA Anteisopentadecanoyl-CoA -> CoA + H+ + 1,2-dianteisopentadecanoyl-sn-glycerol 3-phosphate (12-methyl-tetradecanoyl, anteiso-C15) in the cytosol. anteisopentadecanoyl-1-acylglycerol-3-phosphate O-acyltransferase (EC 2.3.1.51), encoded by SPAR22_RS11380.
- CTP + H+ + 1,2-dianteisopentadecanoyl-sn-glycerol 3-phosphate (12-methyl-tetradecanoyl, anteiso-C15) -> CDP-1,2-dianteisopentadecanoylglycerol (12-methyl-tetradecanoyl, anteiso-C15) + Diphosphate in the cytosol. anteisopentadecanoyl-phosphatidate cytidylyltransferase (EC 2.7.7.41), encoded by SPAR22_RS04955.
- CDP-1,2-dianteisopentadecanoylglycerol (12-methyl-tetradecanoyl, anteiso-C15) + Glycerol 3-phosphate -> CMP + H+ + Phosphatidylglycerophosphate (12-methyl-tetradecanoyl, anteiso-C15) in the cytosol. anteisopentadecanoyl-CDPdiacylglycerolsn-glycerol-3-phosphate 3-phosphatidyltransferase (EC 2.7.8.5), encoded by SPAR22_RS14465.
- H2O + Phosphatidylglycerophosphate (12-methyl-tetradecanoyl, anteiso-C15) -> Phosphatidylglycerol (12-methyl-tetradecanoyl, anteiso-C15) + phosphate in the cytosol. anteisopentadecanoyl-Phosphatidylglycerophosphate phosphohydrolase (EC 3.1.3.27), encoded by SPAR22_RS12865.
- fa12coa,Anteiso-C17:0 CoA Anteisoheptadecanoyl-CoA + Glycerol 3-phosphate -> 1-anteisoheptadecanoyl-sn-glycerol 3-phosphate (14-methyl-hexadecanoyl, anteiso-C17) + CoA in the cytosol. anteisoheptadecanoyl-glycerol-3-phosphate O-acyltransferase (EC 2.3.1.15), encoded by SPAR22_RS03930 and SPAR22_RS09600.
- 1-anteisoheptadecanoyl-sn-glycerol 3-phosphate (14-methyl-hexadecanoyl, anteiso-C17) + fa12coa,Anteiso-C17:0 CoA Anteisoheptadecanoyl-CoA -> CoA + 1,2-dianteisoheptadecanoyl-sn-glycerol 3-phosphate (14-methyl-hexadecanoyl, anteiso-C17) in the cytosol. anteisoheptadecanoyl-1-acylglycerol-3-phosphate O-acyltransferase (EC 2.3.1.51), encoded by SPAR22_RS11380.
- CTP + H+ + 1,2-dianteisoheptadecanoyl-sn-glycerol 3-phosphate (14-methyl-hexadecanoyl, anteiso-C17) -> CDP-1,2-dianteisoheptadecanoylglycerol (14-methyl-hexadecanoyl, anteiso-C17) + Diphosphate in the cytosol. anteisoheptadecanoyl-phosphatidate cytidylyltransferase (EC 2.7.7.41), encoded by SPAR22_RS04955.
- CDP-1,2-dianteisoheptadecanoylglycerol (14-methyl-hexadecanoyl, anteiso-C17) + Glycerol 3-phosphate -> CMP + H+ + Phosphatidylglycerophosphate (14-methyl-hexadecanoyl, anteiso-C17) in the cytosol. anteisoheptadecanoyl-CDPdiacylglycerolsn-glycerol-3-phosphate 3-phosphatidyltransferase (EC 2.7.8.5), encoded by SPAR22_RS14465.
- H2O + Phosphatidylglycerophosphate (14-methyl-hexadecanoyl, anteiso-C17) -> Phosphatidylglycerol (14-methyl-hexadecanoyl, anteiso-C17) + phosphate in the cytosol. anteisoheptadecanoyl-Phosphatidylglycerophosphate phosphohydrolase (EC 3.1.3.27), encoded by SPAR22_RS12865.
- CDP-1,2-dianteisoheptadecanoylglycerol (14-methyl-hexadecanoyl, anteiso-C17) + L-serine -> CMP + H+ + Phosphatidylserine (14-methyl-hexadecanoyl, anteiso-C17) in the cytosol. anteisoheptadecanoyl-CDPdiacylglycerol-serine O-phosphatidyltransferase (EC 2.7.8.8), no gene assigned.
- H+ + Phosphatidylserine (14-methyl-hexadecanoyl, anteiso-C17) -> CO2 + Phosphatidylethanolamine (14-methyl-hexadecanoyl, anteiso-C17) in the cytosol. anteisoheptadecanoyl-phosphatidylserine decarboxylase (EC 4.1.1.65), no gene assigned.
- H2O + 1,2-dianteisoheptadecanoyl-sn-glycerol 3-phosphate (14-methyl-hexadecanoyl, anteiso-C17) -> 1,2-Dianteisoheptadecanoyl-sn-glycerol + phosphate in the cytosol. anteisoheptadecanoyl-phosphatidic acid phosphatase (EC 3.1.3.4), no gene assigned.
- 1,2-Dianteisoheptadecanoyl-sn-glycerol + UDPglucose <-> H+ + Monoglucosyl-1,2 dianteisoheptadecanoylglycerol + UDP in the cytosol. anteisoheptadecanoyl-UDP-glucosyltransferase (monoglucosyl), no gene assigned.
- Monoglucosyl-1,2 dianteisoheptadecanoylglycerol + UDPglucose <-> Diglucosyl-1,2 dianteisoheptadecanoylglycerol + H+ + UDP in the cytosol. anteisoheptadecanoyl-UDP-glucosyltransferase (diglucosyl), no gene assigned.
- 1,2-Dianteisoheptadecanoyl-sn-glycerol + ATP -> ADP + H+ + 1,2-dianteisoheptadecanoyl-sn-glycerol 3-phosphate (14-methyl-hexadecanoyl, anteiso-C17) in the cytosol. anteisoheptadecanoyl-Diacylglycerol kinase (EC 2.7.1.107), encoded by SPAR22_RS10185.
- Glycerol 3-phosphate + H+ + fa1coa,Iso-C14:0 CoA Isotetradecanoyl-CoA -> 1-isotetradecanoyl-sn-glycerol 3-phosphate (12-methyl-tridecanoyl, iso-C14) + CoA in the cytosol. isotetradecanoyl-glycerol-3-phosphate O-acyltransferase (EC 2.3.1.15), encoded by SPAR22_RS09600 and SPAR22_RS03930.
- 1-isotetradecanoyl-sn-glycerol 3-phosphate (12-methyl-tridecanoyl, iso-C14) + fa1coa,Iso-C14:0 CoA Isotetradecanoyl-CoA -> CoA + H+ + 1,2-diisotetradecanoyl-sn-glycerol 3-phosphate (12-methyl-tridecanoyl, iso-C14) in the cytosol. isotetradecanoyl-1-acylglycerol-3-phosphate O-acyltransferase (EC 2.3.1.51), encoded by SPAR22_RS11380.
- CTP + H+ + 1,2-diisotetradecanoyl-sn-glycerol 3-phosphate (12-methyl-tridecanoyl, iso-C14) -> CDP-1,2-diisotetradecanoylglycerol (12-methyl-tridecanoyl, iso-C14) + Diphosphate in the cytosol. isotetradecanoyl-phosphatidate cytidylyltransferase (EC 2.7.7.41), encoded by SPAR22_RS04955.
- CDP-1,2-diisotetradecanoylglycerol (12-methyl-tridecanoyl, iso-C14) + Glycerol 3-phosphate -> CMP + H+ + Phosphatidylglycerophosphate (12-methyltridecanoyl, iso-C14) in the cytosol. isotetradecanoyl-CDPdiacylglycerolsn-glycerol-3-phosphate 3-phosphatidyltransferase (EC 2.7.8.5), encoded by SPAR22_RS14465.
- H2O + Phosphatidylglycerophosphate (12-methyltridecanoyl, iso-C14) -> Phosphatidylglycerol (12-methyltridecanoyl, iso-C14) + phosphate in the cytosol. isotetradecanoyl-Phosphatidylglycerophosphate phosphohydrolase (EC 3.1.3.27), encoded by SPAR22_RS12865.
- Glycerol 3-phosphate + H+ + fa3coa,Iso-C15:0 CoA Isopentadecanoyl-CoA -> 1-isopentadecanoyl-sn-glycerol 3-phosphate (13-methyl-tetradecanoyl, iso-C15) + CoA in the cytosol. isopentadecanoyl-glycerol-3-phosphate O-acyltransferase (EC 2.3.1.15), encoded by SPAR22_RS09600 and SPAR22_RS03930.
- 1-isopentadecanoyl-sn-glycerol 3-phosphate (13-methyl-tetradecanoyl, iso-C15) + fa3coa,Iso-C15:0 CoA Isopentadecanoyl-CoA -> CoA + H+ + 1,2-diisopentadecanoyl-sn-glycerol 3-phosphate (13-methyl-tetradecanoyl, iso-C15) in the cytosol. isopentadecanoyl-1-acylglycerol-3-phosphate O-acyltransferase (EC 2.3.1.51), encoded by SPAR22_RS11380.
- CTP + H+ + 1,2-diisopentadecanoyl-sn-glycerol 3-phosphate (13-methyl-tetradecanoyl, iso-C15) -> CDP-1,2-diisopentadecanoylglycerol (13-methyl-tetradecanoyl, iso-C15) + Diphosphate in the cytosol. isopentadecanoyl-phosphatidate cytidylyltransferase (EC 2.7.7.41), encoded by SPAR22_RS04955.
- CDP-1,2-diisopentadecanoylglycerol (13-methyl-tetradecanoyl, iso-C15) + Glycerol 3-phosphate -> CMP + H+ + Phosphatidylglycerophosphate (13-methyltetradecanoyl, iso-C15) in the cytosol. isopentadecanoyl-CDPdiacylglycerolsn-glycerol-3-phosphate 3-phosphatidyltransferase (EC 2.7.8.5), encoded by SPAR22_RS14465.
- H2O + Phosphatidylglycerophosphate (13-methyltetradecanoyl, iso-C15) -> Phosphatidylglycerol (13-methyltetradecanoyl, iso-C15) + phosphate in the cytosol. isopentadecanoyl-Phosphatidylglycerophosphate phosphohydrolase (EC 3.1.3.27), encoded by SPAR22_RS12865.
- Glycerol 3-phosphate + H+ + fa6coa,Iso-C16:0 CoA Isohexadecanoyl-CoA -> 1-isohexadecanoyl-sn-glycerol 3-phosphate (14-methyl-pentadecanoyl, iso-C16) + CoA in the cytosol. isohexadecanoyl-glycerol-3-phosphate O-acyltransferase (EC 2.3.1.15), encoded by SPAR22_RS09600 and SPAR22_RS03930.
- 1-isohexadecanoyl-sn-glycerol 3-phosphate (14-methyl-pentadecanoyl, iso-C16) + fa6coa,Iso-C16:0 CoA Isohexadecanoyl-CoA -> CoA + H+ + 1,2-diisohexadecanoyl-sn-glycerol 3-phosphate (14-methyl-pentadecanoyl, iso-C16) in the cytosol. isohexadecanoyl-1-acylglycerol-3-phosphate O-acyltransferase (EC 2.3.1.51), encoded by SPAR22_RS11380.
- CTP + H+ + 1,2-diisohexadecanoyl-sn-glycerol 3-phosphate (14-methyl-pentadecanoyl, iso-C16) -> CDP-1,2-diisohexadecanoylglycerol (14-methyl-pentadecanoyl, iso-C16) + Diphosphate in the cytosol. isohexadecanoyl-phosphatidate cytidylyltransferase (EC 2.7.7.41), encoded by SPAR22_RS04955.
- CDP-1,2-diisohexadecanoylglycerol (14-methyl-pentadecanoyl, iso-C16) + Glycerol 3-phosphate -> CMP + H+ + Phosphatidylglycerophosphate (14-methylpentadecanoyl, iso-C16) in the cytosol. isohexadecanoyl-CDPdiacylglycerolsn-glycerol-3-phosphate 3-phosphatidyltransferase (EC 2.7.8.5), encoded by SPAR22_RS14465.
- H2O + Phosphatidylglycerophosphate (14-methylpentadecanoyl, iso-C16) -> Phosphatidylglycerol (14-methylpentadecanoyl, iso-C16) + phosphate in the cytosol. isohexadecanoyl-Phosphatidylglycerophosphate phosphohydrolase (EC 3.1.3.27), encoded by SPAR22_RS12865.
- Glycerol 3-phosphate + fa11coa, Iso-C17:0 CoA Isoheptadecanoyl-CoA -> 1-isoheptadecanoyl-sn-glycerol 3-phosphate (15-methyl-hexadecanoyl, iso-C17) + CoA in the cytosol. isoheptadecanoyl-glycerol-3-phosphate O-acyltransferase (EC 2.3.1.15), encoded by SPAR22_RS03930 and SPAR22_RS09600.
- 1-isoheptadecanoyl-sn-glycerol 3-phosphate (15-methyl-hexadecanoyl, iso-C17) + fa11coa, Iso-C17:0 CoA Isoheptadecanoyl-CoA -> CoA + 1,2-diisoheptadecanoyl-sn-glycerol 3-phosphate (15-methyl-hexadecanoyl, iso-C17) in the cytosol. isoheptadecanoyl-1-acylglycerol-3-phosphate O-acyltransferase (EC 2.3.1.51), encoded by SPAR22_RS11380.
- CTP + H+ + 1,2-diisoheptadecanoyl-sn-glycerol 3-phosphate (15-methyl-hexadecanoyl, iso-C17) -> CDP-1,2-diisoheptadecanoylglycerol (15-methyl-hexadecanoyl, iso-C17) + Diphosphate in the cytosol. isoheptadecanoyl-phosphatidate cytidylyltransferase (EC 2.7.7.41), encoded by SPAR22_RS04955.
- CDP-1,2-diisoheptadecanoylglycerol (15-methyl-hexadecanoyl, iso-C17) + Glycerol 3-phosphate -> CMP + H+ + Phosphatidylglycerophosphate (15-methyl-hexadecanoyl, iso-C17) in the cytosol. isoheptadecanoyl-CDPdiacylglycerolsn-glycerol-3-phosphate 3-phosphatidyltransferase (EC 2.7.8.5), encoded by SPAR22_RS14465.
- H2O + Phosphatidylglycerophosphate (15-methyl-hexadecanoyl, iso-C17) -> Phosphatidylglycerol (15-methyl-hexadecanoyl, iso-C17) + phosphate in the cytosol. isoheptadecanoyl-Phosphatidylglycerophosphate phosphohydrolase (EC 3.1.3.27), encoded by SPAR22_RS12865.
- CDP-1,2-diisoheptadecanoylglycerol (15-methyl-hexadecanoyl, iso-C17) + L-serine -> CMP + H+ + Phosphatidylserine (15-methyl-hexadecanoyl, iso-C17) in the cytosol. isoheptadecanoyl-CDPdiacylglycerol-serine O-phosphatidyltransferase (EC 2.7.8.8), no gene assigned.
- H+ + Phosphatidylserine (15-methyl-hexadecanoyl, iso-C17) -> CO2 + Phosphatidylethanolamine (15-methyl-hexadecanoyl, iso-C17) in the cytosol. isoheptadecanoyl-phosphatidylserine decarboxylase (EC 4.1.1.65), no gene assigned.
- H2O + 1,2-diisoheptadecanoyl-sn-glycerol 3-phosphate (15-methyl-hexadecanoyl, iso-C17) -> 1,2-Diisoheptadecanoyl-sn-glycerol + phosphate in the cytosol. isoheptadecanoyl-phosphatidic acid phosphatase (EC 3.1.3.4), no gene assigned.
- 1,2-Diisoheptadecanoyl-sn-glycerol + ATP -> ADP + H+ + 1,2-diisoheptadecanoyl-sn-glycerol 3-phosphate (15-methyl-hexadecanoyl, iso-C17) in the cytosol. isoheptadecanoyl-Diacylglycerol kinase (EC 2.7.1.107), encoded by SPAR22_RS10185.
- CTP + Glycerol 3-phosphate + H+ -> CDPglycerol + Diphosphate in the cytosol. glycerol-3-phosphate cytidylyltransferase (EC 2.7.7.39), no gene assigned.
- Glycerol 3-phosphate + NAD+ <-> Dihydroxyacetone phosphate + H+ + NADH in the cytosol. Glycerol-3-Phosphate Dehydrogenase (NAD) (EC 1.1.1.94), encoded by SPAR22_RS13835.
- Glycerol 3-phosphate + NADP+ -> Dihydroxyacetone phosphate + H+ + NADPH in the cytosol. glycerol-3-phosphate dehydrogenase (NADP) (EC 1.1.1.94), encoded by SPAR22_RS13835.
- Glycerol 3-phosphate + O2 -> Dihydroxyacetone phosphate + Hydrogen peroxide in the cytosol. glycerol 3 phosphate oxidase (EC 1.1.3.21), encoded by SPAR22_RS14295.
- Acetyl-CoA + H2O + 2,3,4,5-Tetrahydrodipicolinate <-> N Acetyl L 2 amino 6 oxopimelate + CoA in the cytosol. apolipoprotein N acyl transferase (EC 2.3.1.-), encoded by 760763.3.20.peg.
- 1,2-Diacyl-sn-glycerol (didodecanoyl, n-C12:0) + ATP -> ADP + H+ + 1,2-didodecanoyl-sn-glycerol 3-phosphate in the cytosol. diacylglycerol kinase (n-C12:0) (EC 2.7.1.107), encoded by SPAR22_RS10185.
- 1,2-Diacyl-sn-glycerol (ditetradecanoyl, n-C14:0) + ATP -> ADP + H+ + 1,2-ditetradecanoyl-sn-glycerol 3-phosphate in the cytosol. diacylglycerol kinase (n-C14:0) (EC 2.7.1.107), encoded by SPAR22_RS10185.
- 1,2-Diacyl-sn-glycerol (ditetradec-7-enoyl, n-C14:1) + ATP -> ADP + H+ + 1,2-ditetradec-7-enoyl-sn-glycerol 3-phosphate in the cytosol. diacylglycerol kinase (n-C14:1) (EC 2.7.1.107), encoded by SPAR22_RS10185.
- 1,2-Diacyl-sn-glycerol (dihexadecanoyl, n-C16:0) + ATP -> ADP + H+ + 1,2-dihexadecanoyl-sn-glycerol 3-phosphate in the cytosol. diacylglycerol kinase (n-C16:0) (EC 2.7.1.107), encoded by SPAR22_RS10185.
- 1,2-Diacyl-sn-glycerol (dihexadec-9-enoyl, n-C16:1) + ATP -> ADP + H+ + 1,2-dihexadec-9-enoyl-sn-glycerol 3-phosphate in the cytosol. diacylglycerol kinase (n-C16:1) (EC 2.7.1.107), encoded by SPAR22_RS10185.
- 1,2-Diacyl-sn-glycerol (dioctadec-11-enoyl, n-C18:1) + ATP -> ADP + H+ + 1,2-dioctadec-11-enoyl-sn-glycerol 3-phosphate in the cytosol. diacylglycerol kinase (n-C18:1) (EC 2.7.1.107), encoded by SPAR22_RS10185.
- sn-Glycero-3-phosphocholine + H2O -> Choline + Glycerol 3-phosphate + H+ in the cytosol. Glycerophosphodiester Phosphodiesterase (Glycerophosphocholine) (EC 3.1.4.2, 3.1.4.46), encoded by SPAR22_RS12925 or SPAR22_RS10305.
- sn-Glycero-3-phosphoethanolamine + H2O -> Ethanolamine + Glycerol 3-phosphate + H+ in the cytosol. Glycerophosphodiester phosphodiesterase (Glycerophosphoethanolamine) (EC 3.1.4.46), encoded by SPAR22_RS10305 or SPAR22_RS12925.
- Glycerophosphoglycerol + H2O -> Glycerol 3-phosphate + Glycerol + H+ in the cytosol. Glycerophosphodiester phosphodiesterase (Glycerophosphoglycerol) (EC 3.1.4.46), encoded by SPAR22_RS12925 or SPAR22_RS10305.
- 1,2-Dianteisopentadecanoyl-sn-glycerol + ATP -> ADP + H+ + 1,2-dianteisopentadecanoyl-sn-glycerol 3-phosphate (12-methyl-tetradecanoyl, anteiso-C15) in the cytosol. anteisopentadecanoyl-Diacylglycerol kinase (EC 2.7.1.107), encoded by SPAR22_RS10185.
- 1,2-Diisohexadecanoyl-sn-glycerol + ATP -> ADP + H+ + 1,2-diisohexadecanoyl-sn-glycerol 3-phosphate (14-methyl-pentadecanoyl, iso-C16) in the cytosol. isohexadecanoyl-Diacylglycerol kinase (EC 2.7.1.107), encoded by SPAR22_RS10185.
- 1,2-Diisopentadecanoyl-sn-glycerol + ATP -> ADP + H+ + 1,2-diisopentadecanoyl-sn-glycerol 3-phosphate (13-methyl-tetradecanoyl, iso-C15) in the cytosol. isopentadecanoyl-Diacylglycerol kinase (EC 2.7.1.107), encoded by SPAR22_RS10185.
- 1,2-Diisotetradecanoyl-sn-glycerol + ATP -> ADP + H+ + 1,2-diisotetradecanoyl-sn-glycerol 3-phosphate (12-methyl-tridecanoyl, iso-C14) in the cytosol. isotetradecanoyl-Diacylglycerol kinase (EC 2.7.1.107), encoded by SPAR22_RS10185.